Escherichia coli W3110 (ModelSEED/ProjectNotebooks): Lipopolysaccharide biosynthesis
Organism: Escherichia coli str. K-12 substr. W3110
18 reactions and 18 genes.
The model file names no subsystems; reactions are grouped by the subsystem or pathway that their identifiers have in BiGG, VMH, KEGG or MetaCyc, so a group may be only a fragment of its pathway.

1. 2-Dehydro-3-deoxy-D-octonate-8-phosphate (rxn02331), EC 2.5.1.55, 4.1.2.16
   D-Arabinose5-phosphate + H2O + Phosphoenolpyruvate -> Phosphate + 3-Deoxy-D-manno-octulosonate8-phosphate + H+  (cytosol)
   Genes: peg_1176

2. 3-Deoxy-D-manno-octulosonate-8-phosphate 8-phosphohydrolase (rxn02404), EC 3.1.3.45
   H2O + 3-Deoxy-D-manno-octulosonate8-phosphate -> Phosphate + KDO + H+  (cytosol)
   Genes: peg_3077

3. CTP:3-deoxy-D-manno-octulosonate cytidylyltransferase (rxn02405), EC 2.7.7.38
   KDO + CTP -> PPi + CMP-KDO  (cytosol)
   Genes: peg_884

4. 3-deoxy-D-manno-octulosonic acid transferase (rxn03182), EC 2.4.99.12
   Lipid IV(A) + CMP-KDO <-> CMP + KDO-lipid IV(A)  (cytosol)
   Genes: peg_3494

5. 3-deoxy-D-manno-octulosonic acid transferase (rxn03439), EC 2.4.99.13
   KDO-lipid IV(A) + CMP-KDO <-> CMP + kdo2-lipid iva  (cytosol)
   Genes: peg_3494

6. Endotoxin Synthesis (lauroyl transferase) (rxn06865), EC 2.3.1.-, 2.3.1.241
   Dodecanoyl-ACP + kdo2-lipid iva -> ACP + Lauroyl-KDO2-lipid IV(A)  (cytosol)
   Genes: peg_1016 or peg_2314

7. Endotoxin Synthesis (myristoyl transferase) (rxn06848), EC 2.3.1.-
   Myristoyl-ACP + Lauroyl-KDO2-lipid IV(A) -> ACP + kdo2-lipid a  (cytosol)
   Genes: peg_1811

8. (R)-3-Hydroxytetradecanoly-[acyl-carrier-protein]:UDP-N-acetyl- (rxn06729), EC 2.3.1.129
   UDP-N-acetylglucosamine + HMA -> ACP + UDP-3-O-(beta-hydroxymyristoyl)-N-acetylglucosamine  (cytosol)
   Genes: peg_177

9. UDP-3-O-acetylglucosamine deacetylase (rxn03146), EC 3.5.1.108
   UDP-3-O-(beta-hydroxymyristoyl)-N-acetylglucosamine + H2O <-> Acetate + UDP-3-O-(beta-hydroxymyristoyl)-D-glucosamine  (cytosol)
   Genes: peg_95

10. UDP-3-O-(3-hydroxymyristoyl)glucosamine acyltransferase (rxn06723), EC 2.3.1.191
   HMA + UDP-3-O-(beta-hydroxymyristoyl)-D-glucosamine -> ACP + H+ + UDP-2,3-bis(3-hydroxytetradecanoyl)glucosamine  (cytosol)
   Genes: peg_175

11. UDP-2,3-bis(3-hydroxytetradecanoyl)glucosamine diphosphatase (rxn03130), EC 3.6.1.54
   H2O + UDP-2,3-bis(3-hydroxytetradecanoyl)glucosamine -> UMP + Lipid X  (cytosol)
   Genes: peg_507

12. UDP-2,3-bis(3-hydroxytetradecanoyl)-beta-D-glucosamine:2,3-bis-(3- (rxn03159), EC 2.4.1.182
   UDP-2,3-bis(3-hydroxytetradecanoyl)glucosamine + Lipid X <-> UDP + Lipid A disaccharide  (cytosol)
   Genes: peg_178

13. ATP:2,3,2',3'-tetrakis(3-hydroxytetradecanoyl)-D-glucosaminyl-beta- (rxn03181), EC 2.7.1.130
   Lipid A disaccharide + ATP <-> Lipid IV(A) + ADP  (cytosol)
   Genes: peg_881

14. sedoheptulose 7-phosphate isomerase (rxn03917), EC 5.3.1.28
   Sedoheptulose7-phosphate <-> D-Glycero-D-manno-heptose7-phosphate  (cytosol)
   Genes: peg_3030 or peg_213

15. D-glycero-D-manno-heptose 7-phosphate kinase (rxn03918), EC 2.7.1.167
   D-Glycero-D-manno-heptose7-phosphate + ATP <-> D-Glycero-D-manno-heptose1-7-bisphosphate + ADP  (cytosol)
   Genes: peg_2938

16. D-glycero-D-manno-heptose 1,7-bisphosphate phosphatase (rxn03919), EC 3.1.3.82
   D-Glycero-D-manno-heptose1-7-bisphosphate + H2O -> Phosphate + H+ + D-Glycero-D-manno-heptose1-phosphate  (cytosol)
   Genes: peg_197

17. D-glycero-D-manno-hepose 1-phosphate adenyltransferase (rxn03916), EC 2.7.7.70
   D-Glycero-D-manno-heptose1-phosphate + ATP <-> PPi + ADP-D-glycero-D-manno-heptose  (cytosol)
   Genes: peg_2938

18. ADP-D-glycero-D-manno-heptose 6-epimerase (rxn03511), EC 5.1.3.20
   ADP-D-glycero-D-manno-heptose <-> ADP-L-glycero-D-manno-heptose  (cytosol)
   Genes: peg_3508